AGORA2 Escherichia coli APEC O1: Fatty acid oxidation
Organism: Escherichia coli APEC O1
21 reactions and 24 genes.

reaction | equation | compartment | EC | gene rule | PMID
ACACT2r: acetyl-CoA C-acyltransferase (butanoyl-CoA) (r) | Acetyl-CoA + Butanoyl-CoA <=> 3-Oxohexanoyl-CoA + CoA | cytosol | 2.3.1.16 | (WP_000531977.1 or WP_000438747.1 or APECO1_RS21980 or APECO1_RS12995) or (WP_000429595.1 or APECO1_RS12995 or APECO1_RS21980 or WP_000786531.1 or APECO1_RS27895 or APECO1_RS16265 or WP_000656017.1 or APECO1_RS12415) | -
ACACT3r: acetyl-CoA C-acyltransferase (hexanoyl-CoA) (r) | Acetyl-CoA + Hexanoyl-CoA (n-C6:0CoA) <=> 3-Oxooctanoyl-CoA + CoA | cytosol | 2.3.1.16 | WP_000531977.1 or WP_000438747.1 or APECO1_RS12995 or APECO1_RS21980 | -
ACACT4r: acetyl-CoA C-acyltransferase (octanoyl-CoA) (r) | Acetyl-CoA + Octanoyl-CoA (n-C8:0CoA) <=> 3-Oxodecanoyl-CoA + CoA | cytosol | 2.3.1.16 | APECO1_RS21980 or APECO1_RS12995 or WP_000438747.1 or WP_000531977.1 | -
ACACT5r: acetyl-CoA C-acyltransferase (decanoyl-CoA) (r) | Acetyl-CoA + Decanoyl-CoA (n-C10:0CoA) <=> 3-Oxododecanoyl-CoA + CoA | cytosol | 2.3.1.16 | WP_000438747.1 or WP_000531977.1 or APECO1_RS12995 or APECO1_RS21980 | -
ACACT6r: acetyl-CoA C-acyltransferase (dodecanoyl-CoA) (r) | Acetyl-CoA + Dodecanoyl-CoA (n-C12:0CoA) <=> 3-Oxotetradecanoyl-CoA + CoA | cytosol | 2.3.1.16 | APECO1_RS12995 or APECO1_RS21980 or WP_000438747.1 or WP_000531977.1 | -
ACACT7r: acetyl-CoA C-acyltransferase (tetradecanoyl-CoA) (r) | Acetyl-CoA + Tetradecanoyl-CoA (n-C14:0CoA) <=> 3-oxopalmitoyl-CoA(4-) + CoA | cytosol | 2.3.1.16 | WP_000438747.1 or WP_000531977.1 or APECO1_RS21980 or APECO1_RS12995 | -
ACAH: O-Acylcarnitine acylhydrolase | H2O + O-Acylcarnitine <=> R total + L-Carnitine + H+ | cytosol | - | WP_000815414.1 or APECO1_RS03710 | -
CRNCBCT: crotonobetainyl-CoA: carnitine CoA transferase | L-Carnitine + crotonobetainyl-CoA <=> L-Carnitinyl-CoA + crotonobetaine | cytosol | 2.8.3.21 | APECO1_RS00220 | -
BBTCOAOX: Butyrobetainyl-CoA conversion to crotonobetainyl-CoA | gamma-butyrobetainyl-CoA + NAD+ <=> crotonobetainyl-CoA + H+ + NADH | cytosol | - | - | -
CE4843HYDc: Acylcoa Hydrolase, Cis, Cis-11, 14-Eicosadienoyl Coenzyme A | cis,cis-11,14-eicosadienoyl-CoA + H2O => CoA + Cis,Cis-11,14-Eicosadienoic Acid + H+ | cytosol | - | APECO1_RS12050 or APECO1_RS01840 | -
DCOAH: (13Z,16Z)-Docosadi-13,16-enoyl-CoA hydrolase | (13Z,16Z)-Docosadi-13,16-enoyl-CoA + H2O <=> CoA + 13,16-Docosadienoic acid + 2 H+ | cytosol | - | APECO1_RS01840 or APECO1_RS12050 | -
FA80ACPHi: fatty-acyl-ACP hydrolase | H2O + Octanoyl-ACP (n-C8:0ACP) => acyl carrier protein + H+ + octanoate (n-C8:0) | cytosol | 3.1.2.21 | APECO1_RS01840 or APECO1_RS12050 | -
ACOATA: Acetyl Coenzyme A Acp Transacylase | acyl carrier protein + Acetyl-CoA <=> Acetyl-ACP + CoA | cytosol | 2.3.1.38 | APECO1_RS05525 and APECO1_RS05505 | -
FAACPH: fatty-acyl-ACP hydrolase | Decanoyl-ACP (n-C10:0ACP) + H2O <=> acyl carrier protein + caprate + H+ | cytosol | - | APECO1_RS12050 or APECO1_RS01840 | -
MCOATA: Malonyl Coenzyme A-Acp Transacylase | acyl carrier protein + Malonyl-CoA <=> CoA + Malonyl-[acyl-carrier protein] | cytosol | 2.3.1.85 | APECO1_RS05510 | -
HACLCOAOR: (3S)-3-Hydroxyacyl-CoA:NAD+ oxidoreductase | (S)-3-Hydroxyacyl-CoA + NAD+ <=> 3-Oxoacyl-CoA + H+ + NADH | cytosol | - | APECO1_RS12990 or APECO1_RS21985 | -
HMR_0366: Palmitoyl Coenzyme A Hydrolase | clupanodonyl CoA + H2O => clupanodonic acid + CoA + H+ | cytosol | 3.1.2.2 | APECO1_RS01840 or APECO1_RS12050 | -
HMR_0382: Palmitoyl Coenzyme A Hydrolase | 11Z,14Z,17Z-Eicosatrienoyl Coenzyme A + H2O => 11,14,17-Eicosatrienoic acid + CoA + H+ | cytosol | 3.1.2.2 | APECO1_RS12050 or APECO1_RS01840 | -
HMR_0414: Palmitoyl Coenzyme A Hydrolase | adrenyl coenzyme A + H2O => adrenic acid + CoA + H+ | cytosol | 3.1.2.2 | APECO1_RS12050 or APECO1_RS01840 | -
PCOAAT: Palmitoyl-CoA:retinol O-acyltransferase | O2 + Palmitoyl-CoA (n-C16:0CoA) + All-trans-Retinol => Retinyl Palmitate + CoA + H2O | cytosol | - | WP_000086709.1 or APECO1_RS12770 or WP_000584522.1 | -
r0641: (5-Glutamyl)-Peptide:Amino-Acid 5-Glutamyltransferase Arachidonic Acid Metabolism | H2O + leukotriene C4(2-) <=> L-glutamate + Leukotriene D4 | cytosol | 3.4.19.14 | WP_000513798.1 | -

Genes: WP_000531977.1, WP_000438747.1, APECO1_RS21980, APECO1_RS12995, WP_000429595.1, WP_000786531.1, APECO1_RS27895, APECO1_RS16265, WP_000656017.1, APECO1_RS12415, WP_000815414.1, APECO1_RS03710, APECO1_RS05525, APECO1_RS05505, APECO1_RS12050, APECO1_RS01840, APECO1_RS00220, APECO1_RS12990, APECO1_RS21985, APECO1_RS05510, WP_000086709.1, APECO1_RS12770, WP_000584522.1, WP_000513798.1